AGORA2 Ruminococcaceae nov ERR1022443: Cholesterol metabolism
Organism: Ruminococcaceae nov ERR1022443
4 reactions and 3 genes.

reaction | equation | compartment | EC | gene rule | PMID
Dimethylallyltranstransferase | Dimethylallyl diphosphate + Isopentenyl diphosphate => Geranyl diphosphate + Diphosphate | cytosol | 2.5.1.1 | ERR1022443.contigs.RAST.CDS.2845 and unknown genes | -
Geranyltranstransferase | Geranyl diphosphate + Isopentenyl diphosphate => Farnesyl diphosphate + Diphosphate | cytosol | 2.5.1.10 | ERR1022443.contigs.RAST.CDS.2845 and unknown genes | -
Farnesyltranstransferase | Farnesyl diphosphate + Isopentenyl diphosphate => 2-trans,6-trans,10-trans-geranylgeranyl diphosphate(3-) + Diphosphate | cytosol | 2.5.1.29 | ERR1022443.contigs.RAST.CDS.1627 | -
Farnesyltranstransferase (Trans, Trans, Cis-Geranylgeranyl Diphosphate-Generating) | Farnesyl diphosphate + Isopentenyl diphosphate => Diphosphate + trans,trans,cis-Geranylgeranyl diphosphate | cytosol | 2.5.1.- | ERR1022443.contigs.RAST.CDS.3037 | -